L-isoleucine biosynthesis III in Citrobacter youngae
Subsystem of Citrobacter_youngae_Metacyc (JunGeng/Microbiota-D3), a genome-scale metabolic model of Citrobacter youngae. It holds 5 reactions and 10 genes.

reaction | equation | compartment | EC | gene rule | PMID
BRANCHED-CHAINAMINOTRANSFERILEU-RXN: branched-chain-amino-acid aminotransferase;isoleucine transaminase;L-isoleucine:2-oxoglutarate aminotransferase | 2-oxoglutarate + L-isoleucine <-> (S)-3-methyl-2-oxopentanoate + L-glutamate | system | 2.6.1.42 | QRZ63_RS22760 [WP_003018014.1] | -
METHYLASPARTATE-MUTASE-RXN: glutamate mutase | (2S, 3S)-3-methylaspartate <-> L-glutamate | system | 5.4.99.1 | glmS [WP_003022963.1] or QRZ63_RS06775 [WP_048212243.1] | -
ACETOOHBUTSYN-RXN: (S)-2-aceto-2-hydroxybutanoate synthase;acetohydroxybutanoate synthase;pyruvate:2-oxobutanoate acetaldehydetransferase (decarboxylating) | 2-oxobutanoate + H+ + pyruvate -> (S)-2-aceto-2-hydroxybutanoate + CO2 | system | 2.2.1.6 | ilvM [WP_003018017.1] or ilvN [WP_003023914.1] or ilvN [WP_003829566.1] or WP_071887318.1 or WP_124021889.1 or WP_124022125.1 | -
ACETOOHBUTREDUCTOISOM-RXN: (R)-2,3-dihydroxy-3-methylpentanoate isomeroreductase;(R)-2,3-dihydroxy-3-methylpentanoate:NADP+ oxidoreductase (isomerizing) | (S)-2-aceto-2-hydroxybutanoate + NADPH + H+ -> (R)-2,3-dihydroxy-3-methylpentanoate + NADP+ | system | 1.1.1.86 | WP_124022123.1 | -
DIHYDROXYMETVALDEHYDRAT-RXN: 2,3-dihydroxy-3-methylvalerate hydro-lyase;(R)-2,3-dihydroxy-3-methylpentanoate dehydratase;dihydroxy-acid dehydratase | (R)-2,3-dihydroxy-3-methylpentanoate -> (S)-3-methyl-2-oxopentanoate + H2O | system | 4.2.1.9 | WP_003844609.1 | -

Genes: WP_003844609.1, QRZ63_RS22760, ilvM, ilvN, WP_071887318.1, WP_124021889.1, WP_124022125.1, WP_124022123.1, glmS, QRZ63_RS06775